bin_15_operams (gzampieri/coco_paper): Fatty Acid Metabolism
Organism: an organism or community that the file does not name
4 reactions.
The model file names no subsystems; reactions are grouped by the subsystem or pathway that their identifiers have in BiGG, VMH, KEGG or MetaCyc, so a group may be only a fragment of its pathway.

- ATP + 9 CoA + 7 FAD + 8 H2O + 8 NAD+ + Octadecenoate (n-C18:1) => 9 Acetyl-CoA + AMP + 7 FADH2 + 8 H+ + 8 NADH + Diphosphate in the cytosol. FAO10, no gene assigned.
- Acetyl-CoA + 8 H+ + 3 Malonyl-CoA + 6 NADPH => 3 CO2 + 4 CoA + 2 H2O + 6 NADP+ + Octanoate (n-C8:0) in the cytosol. Fatty acid synthase  n C80   lumped reaction (EC 2.3.1.85), no gene assigned.
- ATP + 8 CoA + 7 FAD + 7 H2O + Hexadecanoate (n-C16:0) + 7 NAD+ => 8 Acetyl-CoA + AMP + 7 FADH2 + 7 H+ + 7 NADH + Diphosphate in the cytosol. Fatty acid oxidation (n-C16:0), no gene assigned.
- ATP + 9 CoA + 8 FAD + 8 H2O + 8 NAD+ + Octadecanoate (n-C18:0) => 9 Acetyl-CoA + AMP + 8 FADH2 + 8 H+ + 8 NADH + Diphosphate in the cytosol. Fatty acid oxidation (octadecanoate), no gene assigned.